Cardiolipin Biosynthesis CL(16:0/18:0/20:1(11Z)/22:1(13Z)) (SMP0098448, PW099471)

Organism: Drosophila melanogaster
Category: Metabolite Pathway / Metabolic

Summary
Cardiolipin (CL) is an important component of the inner mitochondrial membrane where it constitutes about 20% of the total lipid composition. It is essential for the optimal function of numerous enzymes that are involved in mitochondrial energy metabolism (Wikipedia). Cardiolipin biosynthesis occurs mainly in the mitochondria, but there also exists an alternative synthesis route for CDP-diacylglycerol that takes place in the endoplasmic reticulum. This second route may supplement this pathway. All membrane-localized enzymes are coloured dark green in the image. First, dihydroxyacetone phosphate (or glycerone phosphate) from glycolysis is used by the cytosolic enzyme glycerol-3-phosphate dehydrogenase [NAD(+)] to synthesize sn-glycerol 3-phosphate. Second, the mitochondrial outer membrane enzyme glycerol-3-phosphate acyltransferase esterifies an acyl-group to the sn-1 position of sn-glycerol 3-phosphate to form 1-acyl-sn-glycerol 3-phosphate (lysophosphatidic acid or LPA). Third, the enzyme 1-acyl-sn-glycerol-3-phosphate acyltransferase converts LPA into phosphatidic acid (PA or 1,2-diacyl-sn-glycerol 3-phosphate) by esterifying an acyl-group to the sn-2 position of the glycerol backbone. PA is then transferred to the inner mitochondrial membrane to continue cardiolipin synthesis. Fourth, magnesium-dependent phosphatidate cytidylyltransferase catalyzes the conversion of PA into CDP-diacylglycerol. Fifth, CDP-diacylglycerol--glycerol-3-phosphate 3-phosphatidyltransferase synthesizes phosphatidylglycerophosphate (PGP). Sixth, phosphatidylglycerophosphatase and protein-tyrosine phosphatase dephosphorylates PGP to form phosphatidylglycerol (PG). Last, cardiolipin synthase catalyzes the synthesis of cardiolipin by transferring a phosphatidyl group from a second CDP-diacylglycerol to PG. It requires a divalent metal cation cofactor.

Reactions and transport
1. NADH + Dihydroxyacetone phosphate + Hydrogen Ion => NAD + Glycerol 3-phosphate; enzyme: Glycerol-3-phosphate dehydrogenase [NAD(+)], cytoplasmic (Gpdh)
2. Palmityl-CoA + Glycerol 3-phosphate => Coenzyme A + LPA(16:0/0:0); enzyme: BcDNA.GH07066 (mino)
3. Stearoyl-CoA + LPA(16:0/0:0) => Coenzyme A + PA(16:0/18:0); enzyme: 1-acyl-sn-glycerol-3-phosphate acyltransferase (Agpat1)
4. Transport: PA(16:0/18:0) [Mitochondrial Outer Membrane] => PA(16:0/18:0) [Mitochondrial Inner Membrane]
5. Cytidine triphosphate + PA(16:0/18:0) => CDP-DG(16:0/18:0) + Pyrophosphate; enzyme: Phosphatidate cytidylyltransferase (CdsA-RA); EC 2.7.7.41
6. CDP-DG(16:0/18:0) + Glycerol 3-phosphate => Cytidine monophosphate + PGP(16:0/18:0); enzyme: CDP-diacylglycerol--glycerol-3-phosphate 3-phosphatidyltransferase (PL D); EC 2.7.8.5
7. Water + PGP(16:0/18:0) => PG(16:0/18:0) + Phosphate; enzyme: Phosphatidylglycerophosphatase and protein-tyrosine phosphatase 1 (PTPMT1)
8. CDP-DG(20:1(11Z)/22:1(13Z)) + PG(16:0/18:0) => Cytidine monophosphate + CL(16:0/18:0/20:1(11Z)/22:1(13Z)); enzyme: Probable cardiolipin synthase (CMP-forming) (CLS)

Linked pathways
Glycolysis via Dihydroxyacetone phosphate

Proteins
Phosphatidate cytidylyltransferase (CdsA-RA, B6IDT4); BcDNA.GH07066 (mino, Q9Y137); 1-acyl-sn-glycerol-3-phosphate acyltransferase (Agpat1, Q9VYJ4); Glycerol-3-phosphate dehydrogenase [NAD(+)], cytoplasmic (Gpdh, Q9VML0); CDP-diacylglycerol--glycerol-3-phosphate 3-phosphatidyltransferase (PL D, Q9VE36); Phosphatidylglycerophosphatase and protein-tyrosine phosphatase 1 (PTPMT1, Q9VCI6); Probable cardiolipin synthase (CMP-forming) (CLS, Q9VBN4)

Metabolites
CDP-DG(16:0/18:0); CDP-DG(20:1(11Z)/22:1(13Z)); CL(16:0/18:0/20:1(11Z)/22:1(13Z)); Coenzyme A; Cytidine monophosphate; Cytidine triphosphate; Dihydroxyacetone phosphate; Glycerol 3-phosphate; Hydrogen Ion; LPA(16:0/0:0); NAD; NADH; PA(16:0/18:0); PG(16:0/18:0); PGP(16:0/18:0); Palmityl-CoA; Phosphate; Pyrophosphate; Stearoyl-CoA; Water

References
PMID 21676256, PMID 22409430, PMID 21985965, PMID 10731132, PMID 12537568, PMID 12537572